Lactobacillus delbrueckii subsp. bulgaricus 2038 (Tjmoutinho/Lactobacillus): Amino sugar and nucleotide sugar metabolism
Organism: Lactobacillus delbrueckii subsp. bulgaricus 2038
12 reactions and 11 genes.
The model file names no subsystems; reactions are grouped by the subsystem or pathway that their identifiers have in BiGG, VMH, KEGG or MetaCyc, so a group may be only a fragment of its pathway.

- CDPparatose <-> CDPtyvelose in the cytosol. CDP-3,6-dideoxy-D-glucose 2-epimerase (EC 5.1.3.10), encoded by 353496_._3_._peg_._510.
- H2O + N-Acetyl-D-glucosamine 6-phosphate <-> Acetate + D-Glucosamine phosphate in the cytosol. N-Acetyl-D-glucosamine-6-phosphate amidohydrolase (EC 3.5.1.25), encoded by 353496_._3_._peg_._171 or 353496_._3_._peg_._172.
- H2O + D-Glucosamine phosphate -> NH3 + D-fructose-6-phosphate in the cytosol. D-glucosamine-6-phosphate aminohydrolase (ketol isomerizing) (EC 3.5.99.6), encoded by 353496_._3_._peg_._1939.
- D-Glucosamine1-phosphate <-> D-Glucosamine phosphate in the cytosol. D-Glucosamine 1-phosphate 1,6-phosphomutase (EC 5.4.2.10), encoded by 353496_._3_._peg_._601.
- NADP + UDP-MurNAc <-> NADPH + H+ + UDP-N-acetylglucosamine enolpyruvate in the cytosol. UDP-N-acetylmuramate:NADP+ oxidoreductase (EC 1.1.1.158, 1.3.1.98), encoded by 353496_._3_._peg_._594.
- UDP-N-acetylglucosamine + Phosphoenolpyruvate <-> Phosphate + UDP-N-acetylglucosamine enolpyruvate in the cytosol. Phosphoenolpyruvate:UDP-N-acetyl-D-glucosamine 1-carboxyvinyl-transferase (EC 2.5.1.7), encoded by 353496_._3_._peg_._321.
- Acetyl-CoA + D-Glucosamine1-phosphate -> CoA + H+ + N-Acetyl-D-glucosamine1-phosphate in the cytosol. Acetyl-CoA:D-glucosamine-1-phosphate N-acetyltransferase (EC 2.3.1.157), encoded by 353496_._3_._peg_._314 and 353496_._3_._peg_._314.
- UTP + N-Acetyl-D-glucosamine1-phosphate <-> PPi + UDP-N-acetylglucosamine in the cytosol. UTP:N-acetyl-alpha-D-glucosamine-1-phosphate uridylyltransferase (EC 2.7.7.23), encoded by 353496_._3_._peg_._314 and 353496_._3_._peg_._314.
- H2O + UDP-N-acetylglucosamine -> UDP + N-Acetyl-D-mannosamine in the cytosol. UDP-N-acetyl-D-glucosamine 2-epimerase (EC 3.2.1.183, 5.1.3.14), encoded by 353496_._3_._peg_._510.
- UDP-N-acetylglucosamine <-> UDP-N-acetyl-D-galactosamine in the cytosol. UDP-N-acetyl-D-glucosamine 4-epimerase (EC 5.1.3.2, 5.1.3.7), encoded by 353496_._3_._peg_._1657.
- UDP-N-acetylglucosamine <-> UDP-N-acetyl-D-mannosamine in the cytosol. UDP-N-acetyl-D-glucosamine 2-epimerase (EC 5.1.3.14), encoded by 353496_._3_._peg_._510.
- ATP + D-Galacturonate <-> ADP + H+ + D-Galacturonate 1-phosphate in the cytosol. ATP:D-galacturonate 1-phosphotransferase (EC 2.7.1.44), encoded by 353496_._3_._peg_._472 or 353496_._3_._peg_._473.